1126011.4 (emmamglass/PATHGENN): Pyrimidine metabolism
Organism: Listeria monocytogenes 07PF0776
64 reactions and 54 genes.
The model file names no subsystems; reactions are grouped by the subsystem or pathway that their identifiers have in BiGG, VMH, KEGG or MetaCyc, so a group may be only a fragment of its pathway.
Identifiers like kpd:CW740_11320 are KEGG genes, often of other species, which seem to stand in for this genome's matching genes.

- Hydracrylic acid + NADP <-> 3-Oxopropanoate + NADPH + H+ in the cytosol. 3-Hydroxypropionate:Nadp+ Oxidoreductase (EC 1.1.1.-, 1.1.1.298), encoded by kpd:CW740_11320 or lok:Loa_02425.
- Orotidylic acid + H+ -> CO2 + UMP in the cytosol. ODCase (EC 4.1.1.23), encoded by lmf:LMOf2365_1860.
- H2O + UMP -> Phosphate + Uridine in the cytosol. Rxnqt-4150 (EC 3.1.3.5), encoded by bck:BCO26_2186 or pdh:B9T62_01610 or lmc:Lm4b_00134.
- Uridine + Phosphate <-> Uracil + Ribose 1-phosphate in the cytosol. Uridine:Phosphate Alpha-D-Ribosyltransferase (EC 2.4.2.2, 2.4.2.3), encoded by lmf:LMOf2365_2016.
- Deoxyuridine + Phosphate <-> Uracil + deoxyribose-1-phosphate in the cytosol. deoxyuridine:orthophosphate 2-deoxy-D-ribosyltransferase (EC 2.4.2.1, 2.4.2.23, 2.4.2.3), encoded by lmf:LMOf2365_2016 or lmo:lmo1856 or lmf:LMOf2365_1983.
- Uracil + PRPP -> PPi + H+ + UMP in the cytosol. UMP diphosphorylase (EC 2.4.2.9), encoded by lmo:lmo2538 or lmf:LMOf2365_1868.
- ATP + H+ + UMP <-> ADP + UDP in the cytosol. Ump Kinase (EC 2.7.4.14, 2.7.4.22, 2.7.4.4), encoded by lmo:lmo1313 or lmf:LMOf2365_1968.
- ITP + Uridine <-> H+ + IDP + UMP in the cytosol. ITP:uridine 5'-phosphotransferase (EC 2.7.1.48), encoded by lmf:LMOf2365_1516.
- ITP + Cytidine <-> CMP + H+ + IDP in the cytosol. ITP:cytidine 5'-phosphotransferase (EC 2.7.1.48), encoded by lmf:LMOf2365_1516.
- Uridine + dUTP <-> H+ + UMP + dUDP in the cytosol. dUTP:uridine 5'-phosphotransferase (EC 2.7.1.48), encoded by lmf:LMOf2365_1516.
- dGTP + Uridine <-> H+ + UMP + dGDP in the cytosol. dGTP:uridine 5'-phosphotransferase (EC 2.7.1.48), encoded by lmf:LMOf2365_1516.
- GTP + Uridine <-> GDP + H+ + UMP in the cytosol. GTP:uridine 5'-phosphotransferase (EC 2.7.1.48), encoded by lmf:LMOf2365_1516.
- UTP + Uridine <-> UDP + H+ + UMP in the cytosol. UTP:uridine 5'-phosphotransferase (EC 2.7.1.48), encoded by lmf:LMOf2365_1516.
- Uridine + dCTP <-> H+ + UMP + dCDP in the cytosol. dCTP:uridine 5'-phosphotransferase (EC 2.7.1.48), encoded by lmf:LMOf2365_1516.
- Uridine + TTP <-> H+ + UMP + dTDP in the cytosol. dTTP:uridine 5'-phosphotransferase (EC 2.7.1.48), encoded by lmf:LMOf2365_1516.
- ATP + Uridine <-> ADP + H+ + UMP in the cytosol. ATP:uridine 5'-phosphotransferase (EC 2.7.1.48), encoded by lmf:LMOf2365_1516.
- dATP + Uridine <-> H+ + UMP + dADP in the cytosol. dATP:uridine 5'-phosphotransferase (EC 2.7.1.48), encoded by lmf:LMOf2365_1516.
- dATP + Cytidine <-> CMP + H+ + dADP in the cytosol. dATP:cytidine 5'-phosphotransferase (EC 2.7.1.48), encoded by lmf:LMOf2365_1516.
- dTMP + ATP + H+ <-> dTDP + ADP in the cytosol. Thymidylate Kinase (EC 2.7.4.12, 2.7.4.13, 2.7.4.9), encoded by lmt:LMRG_02240.
- TTP + Cytidine <-> CMP + H+ + dTDP in the cytosol. dTTP:cytidine 5'-phosphotransferase (EC 2.7.1.48), encoded by lmf:LMOf2365_1516.
- ATP + dTDP <-> ADP + TTP in the cytosol. Dtdp Phosphotransferase (EC 2.7.4.6), encoded by lmc:Lm4b_01946.
- CDP + trdrd <-> dCDP + H2O + trdox in the cytosol. 2'-Deoxycytidine diphosphate:oxidized-thioredoxin 2'-oxidoreductase (EC 1.17.4.1), encoded by naa:Nps_03390 or lmf:LMOf2365_2186 or lmo:lmo2155.
- H2O + dCDP -> Phosphate + 2 H+ + dCMP in the cytosol. dCDP nucleotidohydrolase (EC 3.6.1.12, 3.6.1.6), encoded by tgr:Tgr7_0591.
- dCMP + H2O -> Deoxycytidine + Phosphate in the cytosol. 5'-Nucleotidase (Dcmp) (EC 3.1.3.-, 3.1.3.5), encoded by bck:BCO26_2186 or pdh:B9T62_01610 or lmc:Lm4b_00134 or pam:PANA_2639.
- H2O + H+ + Deoxycytidine <-> NH3 + Deoxyuridine in the cytosol. Deoxycytidine aminohydrolase (EC 3.5.4.14, 3.5.4.5), encoded by lmo:lmo1463 or sagp:V193_04415.
- ATP + Deoxyuridine <-> ADP + H+ + dUMP in the cytosol. ATP:deoxyuridine 5'-phosphotransferase (EC 2.7.1.21), encoded by lmf:LMOf2365_2517.
- ATP + H+ + dUMP <-> dUDP + ADP in the cytosol. ATP:dUMP phosphotransferase (EC 2.7.4.4, 2.7.4.9), encoded by lmt:LMRG_02240.
- UDP + trdrd <-> H2O + dUDP + trdox in the cytosol. 2'-Deoxyuridine 5'-diphosphate:oxidized-thioredoxin (EC 1.17.4.1), encoded by naa:Nps_03390 or lmf:LMOf2365_2186 or lmo:lmo2155.
- dUTP + Cytidine <-> CMP + H+ + dUDP in the cytosol. dUTP:cytidine 5'-phosphotransferase (EC 2.7.1.48), encoded by lmf:LMOf2365_1516.
- ATP + dUDP <-> ADP + dUTP in the cytosol. Dudp Phosphotransferase (EC 2.7.4.6), encoded by lmc:Lm4b_01946.
- dUTP + H2O -> dUMP + PPi + 2 H+ in the cytosol. Dutp Pyrophosphatase (EC 3.6.1.19, 3.6.1.23), encoded by gct:GC56T3_0826 or lmc:Lm4b_01705 or lmf:LMOf2365_1248 or ntr:B0W44_04475.
- H2O + dUMP -> Phosphate + Deoxyuridine in the cytosol. 5'-Nucleotidase (Dump) (EC 3.1.3.5), encoded by bck:BCO26_2186 or pdh:B9T62_01610 or lmc:Lm4b_00134 or pam:PANA_2639.
- 5-10-Methylenetetrahydrofolate + dUMP -> dTMP + Dihydrofolate in the cytosol. 5,10-Methylenetetrahydrofolate:dUMP C-methyltransferase (EC 2.1.1.45), encoded by lmf:LMOf2365_1904.
- H2O + dTMP -> Phosphate + Thymidine in the cytosol. 5'-nucleotidase (dTMP) (EC 3.1.3.35, 3.1.3.5), encoded by bck:BCO26_2186 or pdh:B9T62_01610 or lmc:Lm4b_00134 or pam:PANA_2639.
- Thymidine + Phosphate <-> deoxyribose-1-phosphate + Thymine in the cytosol. Thymidine:Phosphate Deoxy-Alpha-D-Ribosyltransferase (EC 2.4.2.2, 2.4.2.4), encoded by lmf:LMOf2365_2016.
- 5-Methylcytosine + H2O + H+ <-> Thymine + NH3 in the cytosol. 5-Methylcytosine aminohydrolase (EC 3.5.4.1), encoded by sfa:Sfla_2548.
- Thymidine + ATP <-> dTMP + ADP + H+ in the cytosol. ATP:thymidine 5'-phosphotransferase (EC 2.7.1.21), encoded by lmf:LMOf2365_2517.
- H2O + H+ + dCMP <-> NH3 + dUMP in the cytosol. Dcmp Aminohydrolase (EC 3.5.4.12), encoded by lmz:LMOSLCC2482_1538.
- trdox + NADPH + H+ <-> trdrd + NADP in the cytosol. Thioredoxin Reductase (Nadph) (EC 1.6.4.5, 1.8.1.9), encoded by git:C6V83_10585 or chg:AXF12_10775 or rop:ROP_71870 or mvq:MYVA_2637 or nom:AAT17_03620 or lmo:lmo2478 or cte:CT1512 or hcv:FTV88_2844 or elm:ELI_0642.
- ATP + H+ + dCMP <-> ADP + dCDP in the cytosol. Cytidylate Kinase (EC 2.7.4.14, 2.7.4.25), encoded by lmf:LMOf2365_1968.
- dCTP + Cytidine <-> CMP + H+ + dCDP in the cytosol. dCTP:cytidine 5'-phosphotransferase (EC 2.7.1.48), encoded by lmf:LMOf2365_1516.
- ATP + dCDP <-> ADP + dCTP in the cytosol. Dcdp Phosphotransferase (EC 2.7.4.6), encoded by lmc:Lm4b_01946.
- dCTP + H2O -> PPi + 2 H+ + dCMP in the cytosol. dCTP nucleotidohydrolase (EC 3.6.1.12, 3.6.1.65, 3.6.1.9), encoded by tgr:Tgr7_0591.
- dGTP + Cytidine <-> CMP + H+ + dGDP in the cytosol. dGTP:cytidine 5'-phosphotransferase (EC 2.7.1.48), encoded by lmf:LMOf2365_1516.
- Uracil + ribose-5-phosphate <-> H2O + Pseudouridine 5'-phosphate in the cytosol. 5-ribosyluracil 5-phosphate synthetase (EC 3.2.-.-, 4.2.1.70), encoded by lmt:LMRG_01503.
- Pseudouridine + ATP <-> Pseudouridine 5'-phosphate + ADP + H+ in the cytosol. ATP:pseudouridine 5'-phosphotransferase (EC 2.7.1.83), encoded by lmf:LMOf2365_2311.
- Cytosine + Ribose 1-phosphate -> Cytidine + Phosphate in the cytosol. Cytidine:orthophosphate alpha-D-ribosyltransferase (EC 2.4.2.2), encoded by lmf:LMOf2365_2016.
- H2O + H+ + Cytidine <-> NH3 + Uridine in the cytosol. Cytidine Deaminase (EC 3.5.4.5), encoded by lmo:lmo1463 or sagp:V193_04415.
- UTP + Cytidine <-> UDP + CMP + H+ in the cytosol. UTP:cytidine 5'-phosphotransferase (EC 2.7.1.48), encoded by lmf:LMOf2365_1516.
- ATP + Cytidine <-> ADP + CMP + H+ in the cytosol. ATP:cytidine 5'-phosphotransferase (EC 2.7.1.-, 2.7.1.213, 2.7.1.48), encoded by lmf:LMOf2365_1516.
- GTP + Cytidine <-> GDP + CMP + H+ in the cytosol. GTP:cytidine 5'-phosphotransferase (EC 2.7.1.-, 2.7.1.48), encoded by lmf:LMOf2365_1516.
- H2O + CMP -> Phosphate + Cytidine in the cytosol. Cytidine-5'-Monophosphate Phosphohydrolase (EC 3.1.3.5, 3.1.3.91), encoded by bck:BCO26_2186 or pdh:B9T62_01610 or lmc:Lm4b_00134.
- H2O + 2 ATP + L-Glutamine + H2CO3 -> 2 ADP + Phosphate + L-Glutamate + 2 H+ + Carbamoylphosphate in the cytosol. CARBPSYN-RXN (EC 6.3.5.5), encoded by haxi:HAALTHF_04080n or lmf:LMOf2365_1864 or lmp:MUO_09420.
- L-Aspartate + Carbamoylphosphate -> N-Carbamoyl-L-aspartate + Phosphate + H+ in the cytosol. ASPCARBTRANS-RXN (EC 2.1.3.2), encoded by lmf:LMOf2365_1866 or smag:AN936_04810.
- H+ + N-Carbamoyl-L-aspartate <-> H2O + S-Dihydroorotate in the cytosol. Dihydroorotase (EC 3.5.2.3), encoded by lmc:Lm4b_01853.
- S-Dihydroorotate + NAD <-> Orotate + NADH + H+ in the cytosol. (S)-Dihydroorotate:Nad+ Oxidoreductase (EC 1.3.1.14, 1.3.3.2), encoded by lmc:Lm4b_01849 or tsu:Tresu_2513 or trl:A3L10_06880.
- PPi + H+ + Orotidylic acid <-> PRPP + Orotate in the cytosol. OPRT (EC 2.4.2.10), encoded by lmf:LMOf2365_1859.
- H2O + H+ + Cytosine -> NH3 + Uracil in the cytosol. Cytosine aminohydrolase (EC 3.5.4.1), encoded by sfa:Sfla_2548.
- ATP + UDP <-> ADP + UTP in the cytosol. ATP:UDP phosphotransferase (EC 2.7.4.6), encoded by lmc:Lm4b_01946.
- UTP + H2O + ATP + L-Glutamine -> ADP + Phosphate + L-Glutamate + CTP + 2 H+ in the cytosol. CTP synthase (EC 6.3.4.2), encoded by hhm:BN341_18130 or lmf:LMOf2365_2531.
- ATP + CDP <-> ADP + CTP in the cytosol. ATP:CDP phosphotransferase (EC 2.7.4.6), encoded by lmc:Lm4b_01946.
- ATP + NH3 + UTP -> ADP + Phosphate + CTP + 2 H+ in the cytosol. Utp:Ammonia Ligase (Adp-Forming) (EC 6.3.4.2), encoded by hhm:BN341_18130 or lmf:LMOf2365_2531.
- 2'-Deoxy-5-hydroxymethylcytidine-5'-diphosphate + ATP <-> 2'-Deoxy-5-hydroxymethylcytidine-5'-triphosphate + ADP in the cytosol. Atp:2'-Deoxy-5-Hydroxymethylcytidine-5'-Diphosphate Phosphotransferase (EC 2.7.4.6), encoded by lmc:Lm4b_01946.
- ATP + CMP + H+ <-> ADP + CDP in the cytosol. Cytidylate Kinase (EC 2.7.4.14, 2.7.4.25), encoded by lmf:LMOf2365_1968.

Genes: hhm:BN341_18130, lmf:LMOf2365_2531, git:C6V83_10585, chg:AXF12_10775, rop:ROP_71870, mvq:MYVA_2637, nom:AAT17_03620, lmo:lmo2478, cte:CT1512, hcv:FTV88_2844, elm:ELI_0642, lmf:LMOf2365_2016, lmo:lmo1856, lmf:LMOf2365_1983, kpd:CW740_11320, lok:Loa_02425, gct:GC56T3_0826, lmc:Lm4b_01705, lmf:LMOf2365_1248, ntr:B0W44_04475, lmt:LMRG_02240, lmc:Lm4b_01849, tsu:Tresu_2513, trl:A3L10_06880, lmf:LMOf2365_1860, bck:BCO26_2186, pdh:B9T62_01610, lmc:Lm4b_00134, pam:PANA_2639, lmf:LMOf2365_1866, smag:AN936_04810, haxi:HAALTHF_04080n, lmf:LMOf2365_1864, lmp:MUO_09420, lmo:lmo2538, lmf:LMOf2365_1868, naa:Nps_03390, lmf:LMOf2365_2186, lmo:lmo2155, tgr:Tgr7_0591, lmo:lmo1463, sagp:V193_04415, lmf:LMOf2365_1904, lmo:lmo1313, lmf:LMOf2365_1968, lmf:LMOf2365_2311, sfa:Sfla_2548, lmf:LMOf2365_2517, lmt:LMRG_01503, lmf:LMOf2365_1516, lmc:Lm4b_01946, lmf:LMOf2365_1859, lmz:LMOSLCC2482_1538, lmc:Lm4b_01853